AGORA2 Escherichia coli KTE76: genome-scale metabolic model of Escherichia coli KTE76 (version 2.01)
AGORA2 reconstructs the metabolism of human-associated microbes: drafts from KBase/ModelSEED refined with the DEMETER pipeline (Heinken et al. 2023, PMID 36658342).

The model has 3622 reactions, 3143 metabolites and 1438 genes. Metabolites by compartment: cytosol 2017, extracellular space 563, periplasm 563.

Subsystems (reactions, genes):
- Transport, periplasmatic: 1157, 0
- Exchange/demand reaction: 583, 114
- Glycerophospholipid metabolism: 204, 74
- Drug metabolism: 185, 4
- Fatty acid synthesis: 132, 13
- Nucleotide interconversion: 86, 75
- Arginine and proline metabolism: 45, 71
- Cell wall biosynthesis: 39, 37
- Reactions with no subsystem: 39, 18
- Xenobiotics metabolism: 37, 46
- Glycolysis/gluconeogenesis: 36, 69
- Valine, leucine, and isoleucine metabolism: 34, 40
- Phenylalanine metabolism: 34, 43
- Pyruvate metabolism: 34, 77
- Fructose and mannose metabolism: 31, 55
- Pentose and glucuronate interconversions: 30, 51
- Methionine and cysteine metabolism: 30, 39
- Lipopolysaccharide biosynthesis: 30, 32
- Pentose phosphate pathway: 29, 46
- Folate metabolism: 29, 32
- Ubiquinone and other terpenoid-quinone biosynthesis: 28, 19
- Citric acid cycle: 26, 40
- Starch and sucrose metabolism: 26, 34
- Flavonoid, isoflavonoid, and polyphenol metabolism: 25, 23
- Glycine, serine, alanine, and threonine metabolism: 23, 43
- Pyrimidine synthesis: 23, 22
- Glyoxylate and dicarboxylate metabolism: 22, 47
- Lysine metabolism: 22, 27
- NAD metabolism: 22, 29
- Fatty acid oxidation: 21, 22
- Vitamin B12 metabolism: 21, 15
- Terpenoid backbone biosynthesis: 20, 16
- Biotin metabolism: 19, 13
- Aminosugar metabolism: 19, 33
- Tryptophan metabolism: 18, 28
- Peptide metabolism: 18, 9
- Histidine metabolism: 18, 22
- Pyrimidine catabolism: 17, 21
- Propanoate metabolism: 17, 34
- Purine catabolism: 17, 24
- Vitamin B2 metabolism: 16, 19
- Miscellaneous: 15, 30
- Thiamine metabolism: 15, 22
- Galactose metabolism: 15, 23
- Vitamin B6 metabolism: 14, 19
- CoA synthesis: 13, 11
- Sulfur metabolism: 13, 21
- Purine synthesis: 13, 14
- Sphingolipid metabolism: 13, 8
- Alanine and aspartate metabolism: 13, 21
- Glutathione metabolism: 12, 21
- Glutamate metabolism: 12, 25
- Urea cycle: 10, 23
- Tyrosine metabolism: 9, 22
- Butanoate metabolism: 9, 10
- Heme synthesis: 9, 11
- Inositol phosphate metabolism: 9, 9
- Ascorbate and aldarate metabolism: 8, 12
- Beta-alanine metabolism: 8, 20
- N-glycan degradation: 8, 8
- Plant polysaccharide degradation: 7, 8
- Nitrogen metabolism: 7, 6
- Bile acid metabolism: 6, 2
- Nucleotide sugar metabolism: 6, 14
- Others: 6, 8
- Vitamin A metabolism: 6, 15
- Methane metabolism: 5, 5
- O-glycan degradation: 5, 2
- Unassigned: 5, 7
- Benzoate degradation: 4, 4
- Aminobenzoate degradation: 4, 7
- Nucleotide salvage pathway: 4, 6
- Phenylpropanoid biosynthesis: 4, 2
- Cholesterol metabolism: 4, 3
- Squalene and cholesterol synthesis: 4, 9
- Geraniol degradation: 4, 9
- Fluorobenzoate degradation: 3, 1
- Steroid metabolism: 3, 5
- Tetrahydrobiopterin metabolism: 3, 2
- Primary amine metabolism: 3, 4
- Fatty acid biosynthesis: 3, 2
- Taurine and hypotaurine metabolism: 3, 10
- ROS detoxification: 3, 10
- Toluene degradation: 2, 3
- Atrazine degradation: 2, 2
- Oxidative phosphorylation: 2, 3
- Biosynthesis of siderophore group nonribosomal peptides: 2, 3
- Polyketide sugar unit biosynthesis: 2, 1
- Diterpenoid biosynthesis: 2, 1
- tRNA Charging: 2, 3
- Bile acid synthesis: 2, 12
- Histone phosphorylation: 2, 6
- Limonene and pinene degradation: 2, 3
- Naphthalene degradation: 2, 4
- CoA catabolism: 2, 3
- Isoquinoline alkaloid biosynthesis: 2, 2
- Selenoamino acid metabolism: 2, 4
- Carbon fixation pathways in prokaryotes: 1, 4
- Glycine, serine and threonine metabolism: 1, 1
- Transport, extracellular: 1, 0
- C5-branched dibasic acid metabolism: 1, 1
- Nicotine degradation: 1, 1
- Heparan sulfate degradation: 1, 2
- Glycosphingolipid metabolism: 1, 2
- Arachidonic acid metabolism: 1, 2
- D-Arginine and D-ornithine metabolism: 1, 2
- Cyanoamino acid metabolism: 1, 4
- Lipoate metabolism: 1, 2
- Carbon fixation in photosynthetic organisms: 1, 1